Reactions with no subsystem in Limosilactobacillus reuteri (part 1 of 2)
Subsystem of Lactobacillus reuteri strain LR0 (Tjmoutinho/Lactobacillus), a genome-scale metabolic model of Limosilactobacillus reuteri. It holds 277 reactions and 204 genes.

1. palmitoyl-lipoteichoic acid synthesis (n=24), linked, glucose substituted, EC 2.4.1.52
   24 UDP-glucose + Palmitoyllipoteichoic acid (n=24), linked, unsubstituted <=> 24 UDP + Palmitoyllipoteichoic acid (n=24), linked, glucose substituted  (cytosol)
   Genes: 1598_._311_._peg_._1464 or 1598_._311_._peg_._1465

2. [Acyl-carrier-protein] acetyltransferase
   CoA + Myristoyl-ACP <=> Myristoyl-CoA + ACP  (cytosol)
   Genes: 1598_._311_._peg_._288

3. stearyl-ACP:[acyl-carrier-protein] transferase, EC 2.3.1.3
   CoA + H+ + Octodecanoyl-ACP <=> strcoa + ACP  (cytosol)
   Genes: 1598_._311_._peg_._288

4. 13-methyl-tetra-decanoyl-ACP:[acyl-carrier-protein] transferase, EC 2.3.1.0
   CoA + 2 H+ + 13-methyl-tetra-decanoyl-ACP <=> fa3coa + ACP  (cytosol)
   Genes: 1598_._311_._peg_._288

5. 2-methylbutanoyl-CoA:[acyl-carrier-protein] transferase, EC 2.3.1.0
   2-Methylbutyryl-CoA + ACP <=> CoA + H+ + 2-methylbutyryl-ACP  (cytosol)
   Genes: 1598_._311_._peg_._288

6. 4-methyl-3-oxo-hexanoyl-ACP:malonyl-[acyl-carrier-protein] C-acyltransferase (decarboxylating), EC 2.3.1.0
   Malonyl-acyl-carrierprotein- + 2-methylbutyryl-ACP => CO2 + ACP + 4-methyl-3-oxo-hexanoyl-ACP  (cytosol)
   Genes: 1598_._311_._peg_._286 and 1598_._311_._peg_._290

7. 2-methylpropionyl-CoA:[acyl-carrier-protein] transferase, EC 2.3.1.0
   Isobutyryl-CoA + ACP <=> CoA + H+ + isobutyryl-ACP  (cytosol)
   Genes: 1598_._311_._peg_._288

8. 2-methylpropionyl-ACP:malonyl-[acyl-carrier-protein] C-acyltransferase (decarboxylating), EC 2.3.1.0
   Malonyl-acyl-carrierprotein- + isobutyryl-ACP => CO2 + ACP + 4-methyl-3-oxo-pentanoyl-ACP  (cytosol)
   Genes: 1598_._311_._peg_._286 and 1598_._311_._peg_._290

9. 14-methyl-hexa-decanoyl-ACP:[acyl-carrier-protein] transferase, EC 2.3.1.0
   CoA + 2 H+ + 14-methyl-hexa-decanoyl-ACP <=> fa12coa + ACP  (cytosol)
   Genes: 1598_._311_._peg_._288

10. anteisoheptadecanoyl-glycerol-3-phosphate O-acyltransferase, EC 2.3.1.15
   Glycerol-3-phosphate + fa12coa => CoA + 1-anteisoheptadecanoyl-sn-glycerol 3-phosphate  (cytosol)

11. anteisoheptadecanoyl-1-acylglycerol-3-phosphate O-acyltransferase, EC 2.3.1.51
   fa12coa + 1-anteisoheptadecanoyl-sn-glycerol 3-phosphate => CoA + H+ + 1,2-dianteisoheptadecanoyl-sn-glycerol 3-phosphate  (cytosol)

12. anteisoheptadecanoyl-Diacylglycerol kinase, EC 2.7.1.107
   ATP + 1,2-Dianteisoheptadecanoyl-sn-glycerol <=> ADP + 1,2-dianteisoheptadecanoyl-sn-glycerol 3-phosphate  (cytosol)
   Genes: 1598_._311_._peg_._1565

13. anteisoheptadecanoyl-phosphatidate cytidylyltransferase, EC 2.7.7.41
   CTP + 1,2-dianteisoheptadecanoyl-sn-glycerol 3-phosphate <=> PPi + H+ + CDP-1,2-dianteisoheptadecanoylglycerol  (cytosol)
   Genes: 1598_._311_._peg_._234

14. anteisoheptadecanoyl-CDPdiacylglycerol:sn-glycerol-3-phosphate 3-phosphatidyltransferase, EC 2.7.8.5
   Glycerol-3-phosphate + CDP-1,2-dianteisoheptadecanoylglycerol <=> CMP + Dianteisoheptadecanoylphosphatidylglycerophosphate  (cytosol)
   Genes: 1598_._311_._peg_._786

15. anteisoheptadecanoyl-Phosphatidylglycerophosphate phosphohydrolase, EC 3.1.3.27
   H2O + Dianteisoheptadecanoylphosphatidylglycerophosphate => Phosphate + H+ + Dianteisoheptadecanoylphosphatidylglycerol  (cytosol)

16. anteisoheptadecanoyl-cardiolipin synthase
   2 Dianteisoheptadecanoylphosphatidylglycerol => Glycerol + Anteisoheptadecanoylcardiolipin (B. subtilis)  (cytosol)

17. Glycerophosphodiester phosphodiesterase (Glycerophosphoglycerol), EC 3.1.4.46
   H2O + Glycerophosphoglycerol <=> H+ + Glycerol-3-phosphate + Glycerol  (cytosol)
   Genes: 1598_._311_._peg_._543

18. isopentadecanoyl-CDPdiacylglycerol:sn-glycerol-3-phosphate 3-phosphatidyltransferase, EC 2.7.8.5
   Glycerol-3-phosphate + CDP-1,2-diisopentadecanoylglycerol <=> CMP + Diisopentadecanoylphosphatidylglycerophosphate  (cytosol)
   Genes: 1598_._311_._peg_._786

19. anteisopentadecanoyl-CDPdiacylglycerol:sn-glycerol-3-phosphate 3-phosphatidyltransferase, EC 2.7.8.5
   Glycerol-3-phosphate + CDP-1,2-dianteisopentadecanoylglycerol <=> CMP + Dianteisopentadecanoylphosphatidylglycerophosphate  (cytosol)
   Genes: 1598_._311_._peg_._786

20. Phosphatidylglycerol synthase (n-C16:0), EC 2.7.8.5
   Glycerol-3-phosphate + CDP-1,2-dihexadecanoylglycerol <=> CMP + Phosphatidylglycerophosphate dihexadecanoyl  (cytosol)
   Genes: 1598_._311_._peg_._786

21. Phosphatidylglycerol synthase (n-C18:1), EC 2.7.8.5
   Glycerol-3-phosphate + CDP-1,2-dioctadec-11-enoylglycerol <=> CMP + Phosphatidylglycerophosphate dioctadec-11-enoyl  (cytosol)
   Genes: 1598_._311_._peg_._786

22. isohexadecanoyl-CDPdiacylglycerol:sn-glycerol-3-phosphate 3-phosphatidyltransferase, EC 2.7.8.5
   Glycerol-3-phosphate + CDP-1,2-diisohexadecanoylglycerol <=> CMP + Diisohexadecanoylphosphatidylglycerophosphate  (cytosol)
   Genes: 1598_._311_._peg_._786

23. Phosphatidylglycerol synthase (n-C18:0), EC 2.7.8.5
   Glycerol-3-phosphate + CDP-1,2-dioctadecanoylglycerol <=> CMP + Phosphatidylglycerophosphate dioctadecanoyl  (cytosol)
   Genes: 1598_._311_._peg_._786

24. Phosphatidylglycerol synthase (n-C14:1), EC 2.7.8.5
   Glycerol-3-phosphate + CDP-1,2-ditetradec-7-enoylglycerol <=> CMP + Phosphatidylglycerophosphate ditetradec-7-enoyl  (cytosol)
   Genes: 1598_._311_._peg_._786

25. Phosphatidylglycerol synthase (n-C14:0), EC 2.7.8.5
   Glycerol-3-phosphate + CDP-1,2-ditetradecanoylglycerol <=> CMP + Phosphatidylglycerophosphate ditetradecanoyl  (cytosol)
   Genes: 1598_._311_._peg_._786

26. isoheptadecanoyl-CDPdiacylglycerol:sn-glycerol-3-phosphate 3-phosphatidyltransferase, EC 2.7.8.5
   Glycerol-3-phosphate + CDP-1,2-diisoheptadecanoylglycerol <=> CMP + Diisoheptadecanoylphosphatidylglycerophosphate  (cytosol)
   Genes: 1598_._311_._peg_._786

27. isoheptadecanoyl-Phosphatidylglycerophosphate phosphohydrolase, EC 3.1.3.27
   H2O + Diisoheptadecanoylphosphatidylglycerophosphate => Phosphate + H+ + Diisoheptadecanoylphosphatidylglycerol  (cytosol)

28. isoheptadecanoyl-cardiolipin synthase
   2 Diisoheptadecanoylphosphatidylglycerol => Glycerol + Isoheptadecanoylcardiolipin (B. subtilis)  (cytosol)

29. GramPositiveBiomass auto biomass
   41.2914 ATP + 0.00793966 NAD + 0.00793966 NADP + 0.00793966 CoA + 0.00793966 FAD + 0.00793966 Pyridoxal phosphate + 0.00793966 S-Adenosyl-L-methionine + 0.261005 L-Glutamate + 0.00793966 Heme + 0.00793966 Mn2+ + 0.409331 Glycine + 0.00793966 Zn2+ + 0.267561 L-Alanine + 0.0424026 GTP + 0.323695 L-Lysine + 0.148326 L-Aspartate + 0.00793966 GSH + 0.00793966 Sulfate + 0.193398 L-Arginine + 0.0261242 CTP + 0.261005 L-Glutamine + 0.216753 L-Serine + 0.00793966 TPP + 0.00793966 Cu2+ + 0.113498 L-Methionine + 0.0282247 UTP + 0.00793966 Ca2+ + 0.0544956 L-Tryptophan + 0.176189 L-Phenylalanine + 41.257 H+ + 0.11104 L-Tyrosine + 0.056954 L-Cysteine + 0.00793966 Tetrahydrofolate + 0.00793966 Cl- + 0.34746 L-Leucine + 0.0165425 dATP + 0.00793966 Putrescine + 0.0819482 L-Histidine + 0.161028 L-Proline + 0.148326 L-Asparagine + 0.00793966 Co2+ + 0.307716 L-Valine + 0.186842 L-Threonine + 0.00793966 Calomide + 0.00793966 10-Formyltetrahydrofolate + 0.00793966 K+ + 0.00793966 Riboflavin + 0.0103341 dGTP + 0.00793966 Mg + 0.00793966 Spermidine + 0.270429 L-Isoleucine + 0.00793966 5-Methyltetrahydrofolate + 0.0103341 dCTP + 0.0165425 TTP + 0.00793966 Siroheme + 0.00180606 Bactoprenyl diphosphate + 0.00793966 Fe2+ + 0.00793966 fe3 + 0.00180606 tcam + 0.00793966 ACP + 0.00793966 2-Demethylmenaquinone 8 + 0.00793966 Menaquinone 8 + 0.00858713 phosphatidylethanolamine dioctadecanoyl + 0.00858713 Phosphatidylglycerol dioctadecanoyl + 0.00793966 Ubiquinone-8 + 0.00180606 Peptidoglycan polymer (n subunits) + 0.00180606 glycerol teichoic acid (n=45), linked, unsubstituted + 0.00180606 glycerol teichoic acid (n=45), linked, D-ala substituted + 0.00180606 glycerol teichoic acid (n=45), linked, glucose substituted + 0.00858713 Diisoheptadecanoylphosphatidylethanolamine + 0.00858713 Dianteisoheptadecanoylphosphatidylethanolamine + 0.00858713 Diisoheptadecanoylphosphatidylglycerol + 0.00858713 Dianteisoheptadecanoylphosphatidylglycerol + 0.00180606 Stearoyllipoteichoic acid (n=24), linked, unsubstituted + 0.00180606 Isoheptadecanoyllipoteichoic acid (n=24), linked, unsubstituted + 0.00180606 Anteisoheptadecanoyllipoteichoic acid (n=24), linked, unsubstituted + 0.00180606 Stearoyllipoteichoic acid (n=24), linked, glucose substituted + 0.00180606 Isoheptadecanoyllipoteichoic acid (n=24), linked, glucose substituted + 0.00180606 Anteisoheptadecanoyllipoteichoic acid (n=24), linked, glucose substituted + 0.00180606 Stearoyllipoteichoic acid (n=24), linked, N-acetyl-D-glucosamine + 0.00180606 Isoheptadecanoyllipoteichoic acid (n=24), linked, N-acetyl-D-glucosamine + 0.00180606 Anteisoheptadecanoyllipoteichoic acid (n=24), linked, N-acetyl-D-glucosamine + 0.00180606 Stearoyllipoteichoic acid (n=24), linked, D-alanine substituted + 0.00180606 Isoheptadecanoyllipoteichoic acid (n=24), linked, D-alanine substituted + 0.00180606 Anteisoheptadecanoyllipoteichoic acid (n=24), linked, D-alanine substituted + 0.00858713 Stearoylcardiolipin (B. subtilis) + 0.00858713 Isoheptadecanoylcardiolipin (B. subtilis) + 0.00858713 Anteisoheptadecanoylcardiolipin (B. subtilis) + Protein biosynthesis + DNA replication + RNA transcription => 45.354 H2O + 41.257 ADP + 41.2491 Phosphate + 0.184899 PPi + 0.00793966 Dimethylbenzimidazole + 0.00793966 Cobinamide + Biomass + 0.00793966 apo-ACP + 0.00722423 Peptidoglycan polymer (n-1 subunits)  (cytosol)

30. Peptidoglycan subunit synthesis
   Undecaprenyl-diphospho-N-acetylmuramoyl--N-acetylglucosamine-L-ala-D-glu-meso-2-6-diaminopimeloyl-D-ala-D-ala + Peptidoglycan polymer (n-1 subunits) <=> Bactoprenyl diphosphate + Peptidoglycan polymer (n subunits)  (cytosol)
   Genes: 1598_._311_._peg_._1313 or 1598_._311_._peg_._1866

31. Teichoic acid (unsubstituted) export, EC 3.6.3.40
   Prenol-45n teichoic acid + Peptidoglycan polymer (n-1 subunits) => H+ + Undecaprenylphosphate + glycerol teichoic acid (n=45), linked, unsubstituted  (cytosol)

32. Teichoic acid (glucose substituted) export, EC 3.6.3.40
   Prenol-45n teichoic acid-glucose substituted + Peptidoglycan polymer (n-1 subunits) => H+ + Undecaprenylphosphate + glycerol teichoic acid (n=45), linked, glucose substituted  (cytosol)

33. Teichoic acid (D-alanine substituted) export, EC 3.6.3.40
   Prenol-45n teichoic acid-alanine substituted + Peptidoglycan polymer (n-1 subunits) => H+ + Undecaprenylphosphate + glycerol teichoic acid (n=45), linked, D-ala substituted  (cytosol)

34. isotetradecanoyl-CDPdiacylglycerol:sn-glycerol-3-phosphate 3-phosphatidyltransferase, EC 2.7.8.5
   Glycerol-3-phosphate + CDP-1,2-diisotetradecanoylglycerol <=> CMP + Diisotetradecanoylphosphatidylglycerophosphate  (cytosol)
   Genes: 1598_._311_._peg_._786

35. Phosphatidylglycerol synthase (n-C12:0), EC 2.7.8.5
   Glycerol-3-phosphate + CDP-1,2-didodecanoylglycerol <=> CMP + Phosphatidylglycerophosphate didodecanoyl  (cytosol)
   Genes: 1598_._311_._peg_._786

36. Phosphatidylglycerol synthase (n-C16:1), EC 2.7.8.5
   Glycerol-3-phosphate + CDP-1,2-dihexadec-9-enoylglycerol <=> CMP + Phosphatidylglycerophosphate dihexadec-9-enoyl  (cytosol)
   Genes: 1598_._311_._peg_._786

37. Lysophospholipase L2 (2-acylglycerophosphotidate, n-C18:0), EC 3.1.1.5
   2 H+ + Glycerol-3-phosphate + ocdca => H2O + 2-octadecanoyl-sn-glycerol 3-phosphate  (cytosol)

38. Phospholipase A1 (phosphatidate, n-C18:0) (periplasm), EC 3.1.1.32
   H+ + ocdca + 2-octadecanoyl-sn-glycerol 3-phosphate => H2O + 1,2-dioctadecanoyl-sn-glycerol 3-phosphate  (cytosol)

39. CDP-diacylglycerol synthetase (n-C18:0), EC 2.7.7.41
   CTP + 1,2-dioctadecanoyl-sn-glycerol 3-phosphate <=> PPi + H+ + CDP-1,2-dioctadecanoylglycerol  (cytosol)
   Genes: 1598_._311_._peg_._234

40. diacylglycerol kinase (n-C18:0), EC 2.7.1.107
   ATP + 1,2-Diacyl-sn-glycerol dioctadecanoyl <=> ADP + 1,2-dioctadecanoyl-sn-glycerol 3-phosphate  (cytosol)
   Genes: 1598_._311_._peg_._1565

41. isoheptadecanoyl-glycerol-3-phosphate O-acyltransferase, EC 2.3.1.15
   Glycerol-3-phosphate + fa11coa => CoA + 1-isoheptadecanoyl-sn-glycerol 3-phosphate  (cytosol)

42. isoheptadecanoyl-1-acylglycerol-3-phosphate O-acyltransferase, EC 2.3.1.51
   fa11coa + 1-isoheptadecanoyl-sn-glycerol 3-phosphate => CoA + H+ + 1,2-diisoheptadecanoyl-sn-glycerol 3-phosphate  (cytosol)

43. isoheptadecanoyl-Diacylglycerol kinase, EC 2.7.1.107
   ATP + 1,2-Diisoheptadecanoyl-sn-glycerol <=> ADP + 1,2-diisoheptadecanoyl-sn-glycerol 3-phosphate  (cytosol)
   Genes: 1598_._311_._peg_._1565

44. isoheptadecanoyl-phosphatidate cytidylyltransferase, EC 2.7.7.41
   CTP + 1,2-diisoheptadecanoyl-sn-glycerol 3-phosphate <=> PPi + H+ + CDP-1,2-diisoheptadecanoylglycerol  (cytosol)
   Genes: 1598_._311_._peg_._234

45. isoheptadecanoyl-CDPdiacylglycerol-serine O-phosphatidyltransferase, EC 2.7.8.8
   L-Serine + CDP-1,2-diisoheptadecanoylglycerol => CMP + 2 H+ + Diisoheptadecanoylphosphatidylserine  (cytosol)

46. isoheptadecanoyl-phosphatidylserine decarboxylase, EC 4.1.1.65
   2 H+ + Diisoheptadecanoylphosphatidylserine => CO2 + Diisoheptadecanoylphosphatidylethanolamine  (cytosol)

47. anteisoheptadecanoyl-CDPdiacylglycerol-serine O-phosphatidyltransferase, EC 2.7.8.8
   L-Serine + CDP-1,2-dianteisoheptadecanoylglycerol => CMP + 2 H+ + Dianteisoheptadecanoylphosphatidylserine  (cytosol)

48. anteisoheptadecanoyl-phosphatidylserine decarboxylase, EC 4.1.1.65
   2 H+ + Dianteisoheptadecanoylphosphatidylserine => CO2 + Dianteisoheptadecanoylphosphatidylethanolamine  (cytosol)

49. 12-methyl-tetra-decanoyl-ACP:[acyl-carrier-protein] transferase, EC 2.3.1.0
   CoA + 2 H+ + 12-methyl-tetra-decanoyl-ACP <=> fa4coa + ACP  (cytosol)
   Genes: 1598_._311_._peg_._288

50. 12-methyl-tridecanoyl-ACP:[acyl-carrier-protein] transferase, EC 2.3.1.0
   CoA + 2 H+ + 12-methyl-tridecanoyl-ACP <=> fa1coa + ACP  (cytosol)
   Genes: 1598_._311_._peg_._288

51. 15-methyl-hexa-decanoyl-ACP:[acyl-carrier-protein] transferase, EC 2.3.1.0
   CoA + 2 H+ + 15-methyl-hexa-decanoyl-ACP <=> fa11coa + ACP  (cytosol)
   Genes: 1598_._311_._peg_._288

52. 14-methyl-pentadecanoyl-ACP:[acyl-carrier-protein] transferase, EC 2.3.1.0
   CoA + 2 H+ + 14-methyl-pentadecanoyl-ACP <=> fa6coa + ACP  (cytosol)
   Genes: 1598_._311_._peg_._288

53. 3-methylbutanoyl-CoA:[acyl-carrier-protein] transferase, EC 2.3.1.0
   Isovaleryl-CoA + ACP <=> CoA + H+ + isovaleryl-ACP  (cytosol)
   Genes: 1598_._311_._peg_._288

54. 3-methylbutanoyl-ACP:malonyl-[acyl-carrier-protein] C-acyltransferase (decarboxylating), EC 2.3.1.0
   Malonyl-acyl-carrierprotein- + isovaleryl-ACP => CO2 + ACP + 5-methyl-3-oxo-hexanoyl-ACP  (cytosol)
   Genes: 1598_._311_._peg_._286 and 1598_._311_._peg_._290

55. 5-methyl-3-oxo-hexanoyl-ACP:NADP+ oxidoreductase, EC 1.1.1.0
   NADPH + H+ + 5-methyl-3-oxo-hexanoyl-ACP => NADP + 5-methyl-3-hydroxy-hexanoyl-ACP  (cytosol)

56. 5-methyl-3-hydroxy-hexanoyl-ACP hydro-lyase, EC 4.2.1.0
   5-methyl-3-hydroxy-hexanoyl-ACP => H2O + 5-methyl-trans-hex-2-enoyl-ACP  (cytosol)

57. 5-methyl-trans-hex-2-enoyl-ACP:NAD+ oxidoreductase (A-specific), EC 1.3.1.0
   NADH + H+ + 5-methyl-trans-hex-2-enoyl-ACP => NAD + 5-methyl-hexanoyl-ACP  (cytosol)
   Genes: 1598_._311_._peg_._280

58. 5-methyl-hexanoyl-ACP:malonyl-[acyl-carrier-protein] C-acyltransferase (decarboxylating), EC 2.3.1.0
   Malonyl-acyl-carrierprotein- + 5-methyl-hexanoyl-ACP => CO2 + ACP + 7-methyl-3-oxo-octanoyl-ACP  (cytosol)
   Genes: 1598_._311_._peg_._286 and 1598_._311_._peg_._290

59. 7-methyl-3-oxo-octanoyl-ACP:NADP+ oxidoreductase, EC 1.1.1.0
   NADPH + H+ + 7-methyl-3-oxo-octanoyl-ACP => NADP + 7-methyl-3-hydroxy-octanoyl-ACP  (cytosol)

60. 7-methyl-3-hydroxy-octanoyl-ACP hydro-lyase, EC 4.2.1.0
   7-methyl-3-hydroxy-octanoyl-ACP => H2O + 7-methyl-trans-oct-2-enoyl-ACP  (cytosol)

61. 7-methyl-trans-oct-2-enoyl-ACP:NAD+ oxidoreductase (A-specific), EC 1.3.1.0
   NADH + H+ + 7-methyl-trans-oct-2-enoyl-ACP => NAD + 7-methyl-octanoyl-ACP  (cytosol)
   Genes: 1598_._311_._peg_._280

62. 7-methyl-octanoyl-ACP:malonyl-[acyl-carrier-protein] C-acyltransferase (decarboxylating), EC 2.3.1.0
   Malonyl-acyl-carrierprotein- + 7-methyl-octanoyl-ACP => CO2 + ACP + 9-methyl-3-oxo-decanoyl-ACP  (cytosol)
   Genes: 1598_._311_._peg_._286 and 1598_._311_._peg_._290

63. 9-methyl-3-oxo-decanoyl-ACP:NADP+ oxidoreductase, EC 1.1.1.0
   NADPH + H+ + 9-methyl-3-oxo-decanoyl-ACP => NADP + 9-methyl-3-hydroxy-decanoyl-ACP  (cytosol)

64. 9-methyl-3-hydroxy-decanoyl-ACP hydro-lyase, EC 4.2.1.0
   9-methyl-3-hydroxy-decanoyl-ACP => H2O + 9-methyl-trans-dec-2-enoyl-ACP  (cytosol)

65. 9-methyl-trans-dec-2-enoyl-ACP:NAD+ oxidoreductase (A-specific), EC 1.3.1.0
   NADH + H+ + 9-methyl-trans-dec-2-enoyl-ACP => NAD + 9-methyl-decanoyl-ACP  (cytosol)
   Genes: 1598_._311_._peg_._280

66. 9-methyl-decanoyl-ACP:malonyl-[acyl-carrier-protein] C-acyltransferase (decarboxylating), EC 2.3.1.0
   Malonyl-acyl-carrierprotein- + 9-methyl-decanoyl-ACP => CO2 + ACP + 11-methyl-3-oxo-dodecanoyl-ACP  (cytosol)
   Genes: 1598_._311_._peg_._286 and 1598_._311_._peg_._290

67. 11-methyl-3-oxo-dodecanoyl-ACP:NADP+ oxidoreductase, EC 1.1.1.0
   NADPH + H+ + 11-methyl-3-oxo-dodecanoyl-ACP => NADP + 11-methyl-3-hydroxy-dodecanoyl-ACP  (cytosol)

68. 11-methyl-3-hydroxy-dodecanoyl-ACP hydro-lyase, EC 4.2.1.0
   11-methyl-3-hydroxy-dodecanoyl-ACP => H2O + 11-methyl-trans-dodec-2-enoyl-ACP  (cytosol)

69. 11-methyl-trans-dodec-2-enoyl-ACP:NAD+ oxidoreductase (A-specific), EC 1.3.1.0
   NADH + H+ + 11-methyl-trans-dodec-2-enoyl-ACP => NAD + 11-methyl-dodecanoyl-ACP  (cytosol)
   Genes: 1598_._311_._peg_._280

70. 11-methyl-dodecanoyl-ACP:malonyl-[acyl-carrier-protein] C-acyltransferase (decarboxylating), EC 2.3.1.0
   Malonyl-acyl-carrierprotein- + 11-methyl-dodecanoyl-ACP => CO2 + ACP + 13-methyl-3-oxo-tetra-decanoyl-ACP  (cytosol)
   Genes: 1598_._311_._peg_._286 and 1598_._311_._peg_._290

71. 13-methyl-3-oxo-tetra-decanoyl-ACP:NADP+ oxidoreductase, EC 1.1.1.0
   NADPH + H+ + 13-methyl-3-oxo-tetra-decanoyl-ACP => NADP + 13-methyl-3-hydroxy-tetra-decanoyl-ACP  (cytosol)

72. 13-methyl-3-hydroxy-tetra-decanoyl-ACP hydro-lyase, EC 4.2.1.0
   13-methyl-3-hydroxy-tetra-decanoyl-ACP => H2O + 13-methyl-trans-tetra-dec-2-enoyl-ACP  (cytosol)

73. 13-methyl-trans-tetra-dec-2-enoyl-ACP:NAD+ oxidoreductase (A-specific), EC 1.3.1.0
   NADH + H+ + 13-methyl-trans-tetra-dec-2-enoyl-ACP => NAD + 13-methyl-tetra-decanoyl-ACP  (cytosol)
   Genes: 1598_._311_._peg_._280

74. 13-methyl-tetra-decanoyl-ACP:malonyl-[acyl-carrier-protein] C-acyltransferase (decarboxylating), EC 2.3.1.0
   Malonyl-acyl-carrierprotein- + 13-methyl-tetra-decanoyl-ACP => CO2 + ACP + 15-methyl-3-oxo-hexa-decanoyl-ACP  (cytosol)
   Genes: 1598_._311_._peg_._286 and 1598_._311_._peg_._290

75. 15-methyl-3-oxo-hexa-decanoyl-ACP:NADP+ oxidoreductase, EC 1.1.1.0
   NADPH + H+ + 15-methyl-3-oxo-hexa-decanoyl-ACP => NADP + 15-methyl-3-hydroxy-hexa-decanoyl-ACP  (cytosol)

76. 15-methyl-3-hydroxy-hexa-decanoyl-ACP hydro-lyase, EC 4.2.1.0
   15-methyl-3-hydroxy-hexa-decanoyl-ACP => H2O + 15-methyl-trans-hexa-dec-2-enoyl-ACP  (cytosol)

77. 15-methyl-trans-hexa-dec-2-enoyl-ACP:NAD+ oxidoreductase (A-specific), EC 1.3.1.0
   NADH + H+ + 15-methyl-trans-hexa-dec-2-enoyl-ACP => NAD + 15-methyl-hexa-decanoyl-ACP  (cytosol)
   Genes: 1598_._311_._peg_._280

78. 4-methyl-3-oxo-hexanoyl-ACP:NADP+ oxidoreductase, EC 1.1.1.0
   NADPH + H+ + 4-methyl-3-oxo-hexanoyl-ACP => NADP + 4-methyl-3-hydroxy-hexanoyl-ACP  (cytosol)

79. 4-methyl-3-hydroxy-hexanoyl-ACP hydro-lyase, EC 4.2.1.0
   4-methyl-3-hydroxy-hexanoyl-ACP => H2O + 4-methyl-trans-hex-2-enoyl-ACP  (cytosol)

80. 4-methyl-trans-hex-2-enoyl-ACP:NAD+ oxidoreductase (A-specific), EC 1.3.1.0
   NADH + H+ + 4-methyl-trans-hex-2-enoyl-ACP => NAD + 4-methyl-hexanoyl-ACP  (cytosol)
   Genes: 1598_._311_._peg_._280

81. 4-methyl-hexanoyl-ACP:malonyl-[acyl-carrier-protein] C-acyltransferase (decarboxylating), EC 2.3.1.0
   Malonyl-acyl-carrierprotein- + 4-methyl-hexanoyl-ACP => CO2 + ACP + 6-methyl-3-oxo-octanoyl-ACP  (cytosol)
   Genes: 1598_._311_._peg_._286 and 1598_._311_._peg_._290

82. 6-methyl-3-oxo-octanoyl-ACP:NADP+ oxidoreductase, EC 1.1.1.0
   NADPH + H+ + 6-methyl-3-oxo-octanoyl-ACP => NADP + 6-methyl-3-hydroxy-octanoyl-ACP  (cytosol)

83. 6-methyl-3-hydroxy-octanoyl-ACP hydro-lyase, EC 4.2.1.0
   6-methyl-3-hydroxy-octanoyl-ACP => H2O + 6-methyl-trans-oct-2-enoyl-ACP  (cytosol)

84. 6-methyl-trans-oct-2-enoyl-ACP:NAD+ oxidoreductase (A-specific), EC 1.3.1.0
   NADH + H+ + 6-methyl-trans-oct-2-enoyl-ACP => NAD + 6-methyl-octanoyl-ACP  (cytosol)
   Genes: 1598_._311_._peg_._280

85. 6-methyl-octanoyl-ACP:malonyl-[acyl-carrier-protein] C-acyltransferase (decarboxylating), EC 2.3.1.0
   Malonyl-acyl-carrierprotein- + 6-methyl-octanoyl-ACP => CO2 + ACP + 8-methyl-3-oxo-decanoyl-ACP  (cytosol)
   Genes: 1598_._311_._peg_._286 and 1598_._311_._peg_._290

86. 8-methyl-3-oxo-decanoyl-ACP:NADP+ oxidoreductase, EC 1.1.1.0
   NADPH + H+ + 8-methyl-3-oxo-decanoyl-ACP => NADP + 8-methyl-3-hydroxy-decanoyl-ACP  (cytosol)

87. 8-methyl-3-hydroxy-decanoyl-ACP hydro-lyase, EC 4.2.1.0
   8-methyl-3-hydroxy-decanoyl-ACP => H2O + 8-methyl-trans-dec-2-enoyl-ACP  (cytosol)

88. 8-methyl-trans-dec-2-enoyl-ACP:NAD+ oxidoreductase (A-specific), EC 1.3.1.0
   NADH + H+ + 8-methyl-trans-dec-2-enoyl-ACP => NAD + 8-methyl-decanoyl-ACP  (cytosol)
   Genes: 1598_._311_._peg_._280

89. 8-methyl-decanoyl-ACP:malonyl-[acyl-carrier-protein] C-acyltransferase (decarboxylating), EC 2.3.1.0
   Malonyl-acyl-carrierprotein- + 8-methyl-decanoyl-ACP => CO2 + ACP + 10-methyl-3-oxo-dodecanoyl-ACP  (cytosol)
   Genes: 1598_._311_._peg_._286 and 1598_._311_._peg_._290

90. 10-methyl-3-oxo-dodecanoyl-ACP:NADP+ oxidoreductase, EC 1.1.1.0
   NADPH + H+ + 10-methyl-3-oxo-dodecanoyl-ACP => NADP + 10-methyl-3-hydroxy-dodecanoyl-ACP  (cytosol)

91. 10-methyl-3-hydroxy-dodecanoyl-ACP hydro-lyase, EC 4.2.1.0
   10-methyl-3-hydroxy-dodecanoyl-ACP => H2O + 10-methyl-trans-dodec-2-enoyl-ACP  (cytosol)

92. 10-methyl-trans-dodec-2-enoyl-ACP:NAD+ oxidoreductase (A-specific), EC 1.3.1.0
   NADH + H+ + 10-methyl-trans-dodec-2-enoyl-ACP => NAD + 10-methyl-dodecanoyl-ACP  (cytosol)
   Genes: 1598_._311_._peg_._280

93. 10-methyl-dodecanoyl-ACP:malonyl-[acyl-carrier-protein] C-acyltransferase (decarboxylating), EC 2.3.1.0
   Malonyl-acyl-carrierprotein- + 10-methyl-dodecanoyl-ACP => CO2 + ACP + 12-methyl-3-oxo-tetra-decanoyl-ACP  (cytosol)
   Genes: 1598_._311_._peg_._286 and 1598_._311_._peg_._290

94. 12-methyl-3-oxo-tetra-decanoyl-ACP:NADP+ oxidoreductase, EC 1.1.1.0
   NADPH + H+ + 12-methyl-3-oxo-tetra-decanoyl-ACP => NADP + 12-methyl-3-hydroxy-tetra-decanoyl-ACP  (cytosol)

95. 12-methyl-3-hydroxy-tetra-decanoyl-ACP hydro-lyase, EC 4.2.1.0
   12-methyl-3-hydroxy-tetra-decanoyl-ACP => H2O + 12-methyl-trans-tetra-dec-2-enoyl-ACP  (cytosol)

96. 12-methyl-trans-tetra-dec-2-enoyl-ACP:NAD+ oxidoreductase (A-specific), EC 1.3.1.0
   NADH + H+ + 12-methyl-trans-tetra-dec-2-enoyl-ACP => NAD + 12-methyl-tetra-decanoyl-ACP  (cytosol)
   Genes: 1598_._311_._peg_._280

97. 12-methyl-tetra-decanoyl-ACP:malonyl-[acyl-carrier-protein] C-acyltransferase (decarboxylating), EC 2.3.1.0
   Malonyl-acyl-carrierprotein- + 12-methyl-tetra-decanoyl-ACP => CO2 + ACP + 14-methyl-3-oxo-hexa-decanoyl-ACP  (cytosol)
   Genes: 1598_._311_._peg_._286 and 1598_._311_._peg_._290

98. 14-methyl-3-oxo-hexa-decanoyl-ACP:NADP+ oxidoreductase, EC 1.1.1.0
   NADPH + H+ + 14-methyl-3-oxo-hexa-decanoyl-ACP => NADP + 14-methyl-3-hydroxy-hexa-decanoyl-ACP  (cytosol)

99. 14-methyl-3-hydroxy-hexa-decanoyl-ACP hydro-lyase, EC 4.2.1.0
   14-methyl-3-hydroxy-hexa-decanoyl-ACP => H2O + 14-methyl-trans-hexa-dec-2-enoyl-ACP  (cytosol)

100. 14-methyl-trans-hexa-dec-2-enoyl-ACP:NAD+ oxidoreductase (A-specific), EC 1.3.1.0
   NADH + H+ + 14-methyl-trans-hexa-dec-2-enoyl-ACP => NAD + 14-methyl-hexa-decanoyl-ACP  (cytosol)
   Genes: 1598_._311_._peg_._280

101. DNA replication
   => DNA replication  (cytosol)
   Genes: (1598_._311_._peg_._1425 or 1598_._311_._peg_._434) and (1598_._311_._peg_._1427 or 1598_._311_._peg_._652) and 1598_._311_._peg_._1342 and 1598_._311_._peg_._1357 and 1598_._311_._peg_._1577 and 1598_._311_._peg_._1582 and 1598_._311_._peg_._1583 and 1598_._311_._peg_._1592 and 1598_._311_._peg_._1606 and 1598_._311_._peg_._1609 and 1598_._311_._peg_._1610 and 1598_._311_._peg_._1704 and 1598_._311_._peg_._1710 and 1598_._311_._peg_._2020 and 1598_._311_._peg_._2101 and 1598_._311_._peg_._645 and 1598_._311_._peg_._646 and 1598_._311_._peg_._649 and 1598_._311_._peg_._650

102. aminopeptidase, EC 3.4.13.18
   H2O + gly-asp-L <=> Glycine + L-Aspartate  (cytosol)
   Genes: 1598_._311_._peg_._1488 or 1598_._311_._peg_._1372

103. Gly-Phe aminopeptidase, EC 3.4.11.2
   H2O + Gly-Phe <=> Glycine + L-Phenylalanine  (cytosol)
   Genes: 1598_._311_._peg_._1488 or 1598_._311_._peg_._1372

104. aminopeptidase, EC 3.4.13.18
   H2O + L-alanylglycine <=> Glycine + L-Alanine  (cytosol)
   Genes: 1598_._311_._peg_._1488 or 1598_._311_._peg_._1372

105. Gly-Try aminopeptidase, EC 3.4.11.2
   H2O + Gly-Tyr <=> Glycine + L-Tyrosine  (cytosol)
   Genes: 1598_._311_._peg_._1488 or 1598_._311_._peg_._1372

106. aminopeptidase, EC 3.4.13.18
   H2O + Gly-Gln <=> Glycine + L-Glutamine  (cytosol)
   Genes: 1598_._311_._peg_._1488 or 1598_._311_._peg_._1372

107. Gly-Cys aminopeptidase, EC 3.4.11.2
   H2O + Gly-Cys <=> Glycine + L-Cysteine  (cytosol)
   Genes: 1598_._311_._peg_._1488 or 1598_._311_._peg_._1372

108. methionyl aminopeptidase
   H2O + gly-glu-L <=> L-Glutamate + Glycine  (cytosol)
   Genes: 1598_._311_._peg_._1488 or 1598_._311_._peg_._1372

109. 10-Formyltetrahydrofolate:L-glutamate ligase (ADP-forming), EC 6.3.2.12, 6.3.2.17
   ATP + L-Glutamate + 10-Formyltetrahydrofolate => ADP + Phosphate + H+ + 10-Formyl-THF-L-glutamate  (cytosol)
   Genes: (1598_._311_._peg_._1321 or 1598_._311_._peg_._775) and (1598_._311_._peg_._1321 or 1598_._311_._peg_._775)

110. methionyl aminopeptidase
   H2O + ala-L-glu-L <=> L-Glutamate + L-Alanine  (cytosol)
   Genes: 1598_._311_._peg_._1488 or 1598_._311_._peg_._1372

111. 4-Hydroxy-L-glutamate:2-oxoglutarate aminotransferase, EC 2.6.1.23
   2-Oxoglutarate + 4-Hydroxy-L-glutamate <=> L-Glutamate + 4-Hydroxy-2-oxoglutarate  (cytosol)
   Genes: 1598_._311_._peg_._1487 or 1598_._311_._peg_._2073 or 1598_._311_._peg_._630

112. ATP:L-glutamate 1-phosphotransferase, EC 2.7.2.13
   ATP + L-Glutamate + H+ <=> ADP + L-Glutamyl 1-phosphate  (cytosol)
   Genes: 1598_._311_._peg_._1773

113. methionyl aminopeptidase
   H2O + ala-L-Thr-L <=> L-Alanine + L-Threonine  (cytosol)
   Genes: 1598_._311_._peg_._1488 or 1598_._311_._peg_._1372

114. aminopeptidase, EC 3.4.13.18
   H2O + Ala-Gln <=> L-Alanine + L-Glutamine  (cytosol)
   Genes: 1598_._311_._peg_._1488 or 1598_._311_._peg_._1372

115. aminopeptidase, EC 3.4.13.18
   H2O + ala-L-asp-L <=> L-Alanine + L-Aspartate  (cytosol)
   Genes: 1598_._311_._peg_._1488 or 1598_._311_._peg_._1372

116. aminopeptidase, EC 3.4.13.18
   H2O + Ala-His <=> L-Alanine + L-Histidine  (cytosol)
   Genes: 1598_._311_._peg_._1488 or 1598_._311_._peg_._1372

117. methionyl aminopeptidase
   H2O + H+ + met-L-ala-L <=> L-Alanine + L-Methionine  (cytosol)
   Genes: 1598_._311_._peg_._1488 or 1598_._311_._peg_._1372

118. aminopeptidase, EC 3.4.13.18
   H2O + Gly-Met <=> Glycine + L-Methionine  (cytosol)
   Genes: 1598_._311_._peg_._1488 or 1598_._311_._peg_._1372

119. Gly-Leu aminopeptidase, EC 3.4.11.2
   H2O + Gly-Leu <=> Glycine + L-Leucine  (cytosol)
   Genes: 1598_._311_._peg_._1488 or 1598_._311_._peg_._1372

120. Glycodeoxycholate amidohydrolase, EC 3.5.1.24
   H2O + Glycodeoxycholate <=> Glycine + Deoxycholate  (cytosol)
   Genes: 1598_._311_._peg_._2023 or 1598_._311_._peg_._865

121. methionyl aminopeptidase
   H2O + gly-asn-L <=> Glycine + L-Asparagine  (cytosol)
   Genes: 1598_._311_._peg_._1488 or 1598_._311_._peg_._1372

122. Taurodeoxycholate amidohydrolase, EC 3.5.1.24
   H2O + Taurodeoxycholate <=> Taurine + Deoxycholate  (cytosol)
   Genes: 1598_._311_._peg_._2023 or 1598_._311_._peg_._865

123. thiazole phosphate synthesis
   ATP + L-Tyrosine + L-Cysteine + 1-deoxy-D-xylulose5-phosphate => H2O + CO2 + PPi + AMP + L-Alanine + 2 H+ + 4-Methyl-5--2-phosphoethyl-thiazole + 4-Hydroxy-benzylalcohol  (cytosol)
   Genes: 1598_._311_._peg_._1019

124. ATP:guanidinoethyyl-methyl-phosphate phosphotransferase, EC 2.7.3.7
   ATP + Guanidinoethyl methyl phosphate <=> ADP + H+ + N'-Phosphoguanidinoethyl methyl phosphate  (cytosol)
   Genes: 1598_._311_._peg_._1715

125. O-Succinylbenzoyl-CoA 1,4-dihydroxy-2-naphthoate-lyase, EC 4.1.3.36
   Succinylbenzoyl-CoA => CoA + 1-4-Dihydroxy-2-naphthoate  (cytosol)
   Genes: 1598_._311_._peg_._1831

126. ATP:D-ribose-5-phosphate 1-phosphotransferase, EC 2.7.1.18
   ATP + H+ + ribose-5-phosphate <=> ADP + Ribose 1,5-bisphosphate  (cytosol)
   Genes: 1598_._311_._peg_._48 or 1598_._311_._peg_._723

127. isopentadecanoyl-lipoteichoic acid synthesis (n=24), linked, glucose substituted, EC 2.4.1.52
   24 UDP-glucose + Isopentadecanoyllipoteichoic acid (n=24), linked, unsubstituted <=> 24 UDP + Isopentadecanoyllipoteichoic acid (n=24), linked, glucose substituted  (cytosol)
   Genes: 1598_._311_._peg_._1464 or 1598_._311_._peg_._1465

128. rxn03463, EC 2.4.99.8
   CMP-N-acetylneuraminate + GT1a <=> CMP + H+ + GQ1  (cytosol)
   Genes: 1598_._311_._peg_._1365

129. Lactose galactohydrolase, EC 3.2.1.108, 3.2.1.23
   H2O + LACT <=> D-Glucose + Galactose  (cytosol)
   Genes: 1598_._311_._peg_._568 or 1598_._311_._peg_._1300 or 1598_._311_._peg_._569 or 1598_._311_._peg_._1300

130. Maltodextrin glucosidase (maltopentaose)
   H2O + Maltopentaose <=> D-Glucose + Maltotetraose  (cytosol)
   Genes: 1598_._311_._peg_._1467

131. Maltodextrin glucosidase (maltohexaose)
   H2O + Maltohexaose <=> D-Glucose + Maltopentaose  (cytosol)
   Genes: 1598_._311_._peg_._1467

132. Maltodextrin glucosidase (maltotetraose)
   H2O + Maltotetraose <=> D-Glucose + Amylotriose  (cytosol)
   Genes: 1598_._311_._peg_._1467

133. D-glucose aldose-ketose-isomerase, EC 5.3.1.5
   D-Glucose <=> D-Fructose  (cytosol)
   Genes: 1598_._311_._peg_._683

134. ATP:D-fructose 6-phosphotransferase, EC 2.7.1.1, 2.7.1.4
   ATP + D-Fructose <=> ADP + H+ + D-fructose-6-phosphate  (cytosol)
   Genes: 1598_._311_._peg_._1854

135. ITP:D-fructose-6-phosphate 1-phosphotransferase, EC 2.7.1.11
   ITP + D-fructose-6-phosphate <=> H+ + IDP + D-fructose-1,6-bisphosphate  (cytosol)
   Genes: 1598_._311_._peg_._839 or 1598_._311_._peg_._864

136. UTP:D-fructose-6-phosphate 1-phosphotransferase, EC 2.7.1.11
   UTP + D-fructose-6-phosphate <=> UDP + H+ + D-fructose-1,6-bisphosphate  (cytosol)
   Genes: 1598_._311_._peg_._839 or 1598_._311_._peg_._864

137. ADP:D-fructose-6-phosphate 1-phosphotransferase, EC 2.7.1.146
   ADP + D-fructose-6-phosphate <=> AMP + 2 H+ + D-fructose-1,6-bisphosphate  (cytosol)
   Genes: 1598_._311_._peg_._1796 or 1598_._311_._peg_._667

138. CTP:D-fructose-6-phosphate 1-phosphotransferase, EC 2.7.1.11
   CTP + D-fructose-6-phosphate <=> H+ + CDP + D-fructose-1,6-bisphosphate  (cytosol)
   Genes: 1598_._311_._peg_._839 or 1598_._311_._peg_._864

139. D-glucose-6-phosphate aldose-ketose-isomerase, EC 5.3.1.9
   D-glucose-6-phosphate <=> D-fructose-6-phosphate  (cytosol)
   Genes: 1598_._311_._peg_._683